Cardiolipin Biosynthesis CL(16:1(9Z)/18:1(11Z)/18:1(11Z)/20:3(8Z,11Z,14Z)) (SMP0084159, PW085177)

Organism: Caenorhabditis elegans
Category: Metabolic

Description
Cardiolipin (CL) is an important component of the inner mitochondrial membrane where it constitutes about 20% of the total lipid composition. It is essential for the optimal function of numerous enzymes that are involved in mitochondrial energy metabolism (Wikipedia). Cardiolipin biosynthesis occurs mainly in the mitochondria, but there also exists an alternative synthesis route for CDP-diacylglycerol that takes place in the endoplasmic reticulum. This second route may supplement this pathway. All membrane-localized enzymes are coloured dark green in the image. First, dihydroxyacetone phosphate (or glycerone phosphate) from glycolysis is used by the cytosolic enzyme glycerol-3-phosphate dehydrogenase [NAD(+)] to synthesize sn-glycerol 3-phosphate. Second, the mitochondrial outer membrane enzyme glycerol-3-phosphate acyltransferase esterifies an acyl-group to the sn-1 position of sn-glycerol 3-phosphate to form 1-acyl-sn-glycerol 3-phosphate (lysophosphatidic acid or LPA). Third, the enzyme 1-acyl-sn-glycerol-3-phosphate acyltransferase converts LPA into phosphatidic acid (PA or 1,2-diacyl-sn-glycerol 3-phosphate) by esterifying an acyl-group to the sn-2 position of the glycerol backbone. PA is then transferred to the inner mitochondrial membrane to continue cardiolipin synthesis. Fourth, magnesium-dependent phosphatidate cytidylyltransferase catalyzes the conversion of PA into CDP-diacylglycerol. Fifth, CDP-diacylglycerol--glycerol-3-phosphate 3-phosphatidyltransferase synthesizes phosphatidylglycerophosphate (PGP). Sixth, phosphatidylglycerophosphatase and protein-tyrosine phosphatase dephosphorylates PGP to form phosphatidylglycerol (PG). Last, cardiolipin synthase catalyzes the synthesis of cardiolipin by transferring a phosphatidyl group from a second CDP-diacylglycerol to PG.

Reactions and transport
1. NADH + Dihydroxyacetone phosphate + Hydrogen Ion => NAD + Glycerol 3-phosphate; catalyst: Glycerol-3-phosphate dehydrogenase [NAD(+)], cytoplasmic (gpdh-2)
2. Palmitoleyl-CoA + Glycerol 3-phosphate => Coenzyme A + LPA(16:1(9Z)/0:0); catalyst: Probable glycerol-3-phosphate acyltransferase, mitochondrial (acl-6)
3. LPA(16:1(9Z)/0:0) + cis-Vaccenoyl-CoA => Coenzyme A + PA(16:1(9Z)/18:1(11Z)); catalyst: Putative 1-acyl-sn-glycerol-3-phosphate acyltransferase acl-1 (acl-1)
4. Transport: PA(16:1(9Z)/18:1(11Z)) [Mitochondrial Outer Membrane] => PA(16:1(9Z)/18:1(11Z)) [Mitochondrial Inner Membrane]
5. PA(16:1(9Z)/18:1(11Z)) + Cytidine triphosphate => CDP-DG(16:1(9Z)/18:1(11Z)) + Pyrophosphate; catalyst: Phosphatidate cytidylyltransferase (cdgs-1); EC 2.7.7.41
6. CDP-DG(16:1(9Z)/18:1(11Z)) + Glycerol 3-phosphate => Cytidine monophosphate + PGP(16:1(9Z)/18:1(11Z)); catalyst: CDP-diacylglycerol--glycerol-3-phosphate 3-phosphatidyltransferase (pgs-1); EC 2.7.8.5
7. Water + PGP(16:1(9Z)/18:1(11Z)) => PG(16:1(9Z)/18:1(11Z)) + Phosphate; catalyst: Uncharacterized protein (F13D11.3)
8. CDP-DG(18:1(11Z)/20:3(8Z,11Z,14Z)) + PG(16:1(9Z)/18:1(11Z)) => Cytidine monophosphate + CL(16:1(9Z)/18:1(11Z)/18:1(11Z)/20:3(8Z,11Z,14Z)); catalyst: Probable cardiolipin synthase (CMP-forming) (crls-1)

Linked pathways
Glycolysis via Dihydroxyacetone phosphate

Proteins
Probable glycerol-3-phosphate dehydrogenase 2 (gpdh-2, P34517); Probable cardiolipin synthase (CMP-forming) (crls-1, O01916); Uncharacterized protein (F13D11.3, Q19388); CDP-diacylglycerol--glycerol-3-phosphate 3-phosphatidyltransferase (pgs-1, Q9BL79); Phosphatidate cytidylyltransferase (cdgs-1, P53439); Putative 1-acyl-sn-glycerol-3-phosphate acyltransferase acl-1 (acl-1, Q93841); Probable glycerol-3-phosphate acyltransferase, mitochondrial (acl-6, Q22949)

Metabolites
CDP-DG(16:1(9Z)/18:1(11Z)); CDP-DG(18:1(11Z)/20:3(8Z,11Z,14Z)); CL(16:1(9Z)/18:1(11Z)/18:1(11Z)/20:3(8Z,11Z,14Z)); Coenzyme A; Cytidine monophosphate; Cytidine triphosphate; Dihydroxyacetone phosphate; Glycerol 3-phosphate; Hydrogen Ion; LPA(16:1(9Z)/0:0); NAD; NADH; PA(16:1(9Z)/18:1(11Z)); PG(16:1(9Z)/18:1(11Z)); PGP(16:1(9Z)/18:1(11Z)); Palmitoleyl-CoA; Phosphate; Pyrophosphate; Water; cis-Vaccenoyl-CoA